Organism: Rattus norvegicus
Category: Metabolic

Summary
A triglyceride (TG, triacylglycerol, TAG, or triacylglyceride) is an ester derived from glycerol and three fatty acids. Triglycerides are the main constituents of body fat in humans and other animals, as well as vegetable fat. They are also present in the blood to enable the bidirectional transference of adipose fat and blood glucose from the liver, and are a major component of human skin oils (Wikipedia). De novo biosynthesis of triglycerides is also known as the phosphatidic acid pathway, and it is mainly associated with the liver and adipose tissue. All membrane-localized enzymes are coloured dark green in the image. First, dihydroxyacetone phosphate (or glycerone phosphate) from glycolysis is used by the cytosolic enzyme glycerol-3-phosphate dehydrogenase [NAD(+)] to synthesize sn-glycerol 3-phosphate. Second, the mitochondrial outer membrane enzyme glycerol-3-phosphate acyltransferase esterifies an acyl-group to the sn-1 position of sn-glycerol 3-phosphate to form 1-acyl-sn-glycerol 3-phosphate (lysophosphatidic acid or LPA). The next three steps are localized to the endoplasmic reticulum membrane. The enzyme 1-acyl-sn-glycerol-3-phosphate acyltransferase converts LPA into phosphatidic acid (1,2-diacyl-sn-glycerol 3-phosphate) by esterifying an acyl-group to the sn-2 position of the glycerol backbone. Next, magnesium-dependent phosphatidate phosphatase catalyzes the conversion of phosphatidic acid into diacylglycerol. Last, the enzyme diacylglycerol O-acyltransferase synthesizes triacylglycerol from diacylglycerol and a fatty acyl-CoA.

Proteins
Glycerol-3-phosphate dehydrogenase [NAD(+)] (Gpd1l, D3ZAP9); Glycerol-3-phosphate acyltransferase 2, mitochondrial (Gpat2, D3ZI76); 1-acylglycerol-3-phosphate O-acyltransferase 1; Lipin 2; Diacylglycerol O-acyltransferase 1 (Dgat1, Q9ERM3)

Metabolites
Coenzyme A; DG(16:0/18:3(6Z,9Z,12Z)/0:0); Dihydroxyacetone phosphate; Glycerol 3-phosphate; Hydrogen Ion; LPA(16:0/0:0); NAD; NADH; PA(16:0/18:3(6Z,9Z,12Z)); Palmityl-CoA; Phosphate; TG(16:0/18:3(6Z,9Z,12Z)/18:3(9Z,12Z,15Z)); Water; alpha-Linolenoyl-CoA; gamma-Linolenoyl-CoA

Reactions
1. NADH + Dihydroxyacetone phosphate + Hydrogen Ion => NAD + Glycerol 3-phosphate; catalysed by Glycerol-3-phosphate dehydrogenase [NAD(+)], cytoplasmic (Gpd1l)
2. Palmityl-CoA + Glycerol 3-phosphate => Coenzyme A + LPA(16:0/0:0); catalysed by Glycerol-3-phosphate acyltransferase 2, mitochondrial (Gpat2)
3. Transport: LPA(16:0/0:0) [Mitochondrial Outer Membrane] => LPA(16:0/0:0) [Endoplasmic Reticulum Membrane]
4. LPA(16:0/0:0) + gamma-Linolenoyl-CoA => Coenzyme A + PA(16:0/18:3(6Z,9Z,12Z)); catalysed by 1-acylglycerol-3-phosphate O-acyltransferase 1
5. PA(16:0/18:3(6Z,9Z,12Z)) + Water => DG(16:0/18:3(6Z,9Z,12Z)/0:0) + Phosphate; catalysed by Lipin 2
6. DG(16:0/18:3(6Z,9Z,12Z)/0:0) + alpha-Linolenoyl-CoA => Coenzyme A + TG(16:0/18:3(6Z,9Z,12Z)/18:3(9Z,12Z,15Z)); catalysed by Diacylglycerol O-acyltransferase (Dgat1)

Linked pathways
Glycolysis via Dihydroxyacetone phosphate

Pathway: De Novo Triacylglycerol Biosynthesis TG(16:0/18:3(6Z,9Z,12Z)/18:3(9Z,12Z,15Z)) (SMP0089276, PW090296)